Path2Models BMID000000141860: Fructose and mannose metabolism
Organism: Acidovorax avenae (strain ATCC 19860 / DSM 7227 / JCM 20985 / NCPPB 1011)
19 reactions and 14 genes.
The model assigns no subsystems; reactions are grouped by the KEGG pathway of their KEGG reaction, so a group may be only a fragment of its pathway. Arrows are two-way because the pipeline did not curate directions.

reaction | equation | compartment | EC | gene rule | PMID
MNXR2184_i: D-fructose-1,6-bisphosphate D-glyceraldehyde-3-phosphate-lyase (glycerone-phosphate-forming) | D-fructofuranose 1,6-bisphosphate(4-) ⇌ D-glyceraldehyde 3-phosphate + glycerone phosphate | intracellular | 4.1.2.13 | fba [Acav_4496] | -
MNXR5115_i: D-glyceraldehyde-3-phosphate aldose-ketose-isomerase | glycerone phosphate ⇌ D-glyceraldehyde 3-phosphate | intracellular | 5.3.1.1 | tpiA [Acav_1280] | -
MNXR2185_i: D-Fructose 1-phosphate D-glyceraldehyde-3-phosphate-lyase | D-glyceraldehyde + glycerone phosphate ⇌ D-fructofuranose 1-phosphate(2-) | intracellular | 4.1.2.13 | fba [Acav_4496] | -
MNXR59461_i: Protein-N(pai)-phosphohistidine:sugar N(pai)-phosphotransferase | 2 H(+) + Protein histidine + D-fructofuranose 1-phosphate(2-) ⇌ beta-D-fructofuranose + Protein N(pi)-phospho-L-histidine | intracellular | 2.7.1.69 | ACAV_RS20585 [Acav_4151] or ptsP [Acav_4153] | -
MNXR56588_i: D-Mannitol:NAD+ 2-oxidoreductase | H(+) + NADH(2-) + beta-D-fructofuranose ⇌ D-mannitol + NAD(+) | intracellular | 1.1.1.11, 1.1.1.67 | dalD [Acav_0907] | -
MNXR35952_i: ATP:D-fructose 6-phosphotransferase | H(+) + ADP + beta-D-fructofuranose 6-phosphate(2-) ⇌ beta-D-fructofuranose + ATP | intracellular | 2.7.1.1, 2.7.1.4 | ACAV_RS04440 [Acav_0910] | -
MNXR20480_i: ATP:D-fructose 1-phosphotransferase | H(+) + ADP + D-fructofuranose 1-phosphate(2-) ⇌ beta-D-fructofuranose + ATP | intracellular | 2.7.1.3 | ACAV_RS20585 [Acav_4151] or ptsP [Acav_4153] | -
MNXR2301_i: ATP:D-fructose-1-phosphate 6-phosphotransferase | H(+) + D-fructofuranose 1,6-bisphosphate(4-) + ADP ⇌ ATP + D-fructofuranose 1-phosphate(2-) | intracellular | 2.7.1.56 | ACAV_RS20590 [Acav_4152] | -
MNXR2194_i: L-Fuculose-1-phosphate lactaldehyde-lyase | (S)-lactaldehyde + glycerone phosphate ⇌ L-fuculose 1-phosphate(2-) | intracellular | 4.1.2.17 | ACAV_RS05155 [Acav_1056] | -
MNXR39683_i: D-Fructose-1,6-bisphosphate 1-phosphohydrolase | H2O + D-fructofuranose 1,6-bisphosphate(4-) ⇌ beta-D-fructofuranose 6-phosphate(2-) + phosphate | intracellular | 3.1.3.11 | ACAV_RS08810 [Acav_1781] | -
MNXR35641_i: D-mannose-6-phosphate aldose-ketose-isomerase | beta-D-fructofuranose 6-phosphate(2-) ⇌ D-mannopyranose 6-phosphate(2-) | intracellular | 5.3.1.8 | ACAV_RS04490 [Acav_0920] | -
MNXR4351_i: D-mannose 6-phosphate 1,6-phosphomutase | alpha-D-mannose 1-phosphate(2-) ⇌ D-mannopyranose 6-phosphate(2-) | intracellular | 5.4.2.8 | ACAV_RS11985 [Acav_2423] | -
MNXR39694_i: ATP:D-fructose-6-phosphate 1-phosphotransferase | H(+) + D-fructofuranose 1,6-bisphosphate(4-) + ADP ⇌ ATP + beta-D-fructofuranose 6-phosphate(2-) | intracellular | 2.7.1.11 | ACAV_RS08810 [Acav_1781] | -
MNXR39690_i: diphosphate:D-fructose-6-phosphate 1-phosphotransferase | H(+) + D-fructofuranose 1,6-bisphosphate(4-) + phosphate ⇌ diphosphate(3-) + beta-D-fructofuranose 6-phosphate(2-) | intracellular | 2.7.1.90 | ACAV_RS08810 [Acav_1781] | -
MNXR3412_i: GTP:alpha-D-mannose-1-phosphate guanylyltransferase | H(+) + GTP + alpha-D-mannose 1-phosphate(2-) ⇌ diphosphate(3-) + GDP-alpha-D-mannose | intracellular | 2.7.7.13 | ACAV_RS04490 [Acav_0920] | -
MNXR2783_i: GDP-mannose 4,6-hydro-lyase (GDP-4-dehydro-6-deoxy-D-mannose-forming) | H2O + GDP-4-dehydro-6-deoxy-alpha-D-mannose(2-) ⇌ GDP-alpha-D-mannose | intracellular | 4.2.1.47 | gmd [Acav_0929] | -
MNXR55693_i: GDP:D-mannose-1-phosphate guanylyltransferase | H(+) + GDP-alpha-D-mannose + phosphate ⇌ H(+) + GDP(2-) + alpha-D-mannose 1-phosphate(2-) | intracellular | 2.7.7.22 | ACAV_RS04490 [Acav_0920] | -
MNXR59427_i: D-Sorbitol:(acceptor) 1-oxidoreductase | D-glucitol + FAD ⇌ FADH2 + L-sorbopyranose | intracellular | 1.1.99.21 | ACAV_RS04430 [Acav_0908] | -
MNXR2597_i: GDP-L-fucose:NADP+ 4-oxidoreductase (3,5-epimerizing) | H(+) + GDP-4-dehydro-6-deoxy-alpha-D-mannose(2-) + NADPH ⇌ GDP-beta-L-fucose(2-) + NADP(+) | intracellular | 1.1.1.271 | ACAV_RS04540 [Acav_0930] | -